AGORA2 Streptococcus agalactiae ILRI005: Galactose metabolism
Organism: Streptococcus agalactiae ILRI005
10 reactions and 20 genes.

reaction | equation | compartment | EC | gene rule | PMID
6-phospho-beta-galactosidase | H2O + Lactose 6-phosphate <-> 6-Phospho-D-galactose + beta D-glucose | cytosol | 3.2.1.85 | WP_016480895.1 or MSA_RS06655 | -
galactose-6-phosphate isomerase | 6-Phospho-D-galactose <-> D-Tagatose 6-phosphate | cytosol | 5.3.1.26 | (MSA_RS09755 or MSA_RS06685) or (MSA_RS06680 or MSA_RS09750) | -
2-dehydro-3-deoxy-6-phosphogalactonate aldolase | 2-Dehydro-3-deoxy-D-galactonate 6-phosphate <-> Glyceraldehyde 3-phosphate + Pyruvate | cytosol | 4.1.2.21 | WP_000358072.1 or MSA_RS05990 | -
Tagatose-bisphosphate aldolase | D-Tagatose 1,6-biphosphate <-> Dihydroxyacetone phosphate + Glyceraldehyde 3-phosphate | cytosol | 4.1.2.40 | MSA_RS09740 or MSA_RS06670 | -
Galactokinase | ATP + D-Galactose -> ADP + D-galactopyranose 1-phosphate + H+ | cytosol | 2.7.1.6 | WP_016480387.1 or MSA_RS02600 | -
Galactose-1-Phosphate Uridylyltransferase | D-galactopyranose 1-phosphate + H+ + UTP <-> Diphosphate + UDP-D-galactose(2-) | cytosol | 2.7.7.10, 2.7.7.64 | MSA_RS09110 or MSA_RS02605 or WP_016480388.1 | -
UDPglucose 4-Epimerase | UDPglucose <-> UDP-D-galactose(2-) | cytosol | 5.1.3.2 | MSA_RS02610 or MSA_RS09715 | -
UDPglucose-Hexose-1-Phosphate Uridylyltransferase | D-galactopyranose 1-phosphate + UDPglucose <-> D-Glucose 1-phosphate + UDP-D-galactose(2-) | cytosol | 2.7.7.12 | - | -
UTP-Glucose-1-Phosphate Uridylyltransferase | D-Glucose 1-phosphate + H+ + UTP <-> Diphosphate + UDPglucose | cytosol | 2.7.7.9 | WP_016480349.1 or MSA_RS02335 | -
1,4-Lactone hydroxyacylhydrolase | 1,4-Lactone + H2O <-> 4-Hydroxyacid + H+ | cytosol | - | WP_016480144.1 | -

Genes: WP_016480895.1, MSA_RS06655, WP_000358072.1, MSA_RS05990, MSA_RS09755, MSA_RS06685, MSA_RS06680, MSA_RS09750, WP_016480387.1, MSA_RS02600, MSA_RS09110, MSA_RS02605, WP_016480388.1, WP_016480349.1, MSA_RS02335, WP_016480144.1, MSA_RS09740, MSA_RS06670, MSA_RS02610, MSA_RS09715